One carbon pool by folate in Mycobacterium ulcerans
Subsystem of 1809.26 (emmamglass/ProbioticsAndWomensHealth), a genome-scale metabolic model of Mycobacterium ulcerans. It holds 12 reactions and 10 genes.
The model file names no subsystems; reactions are grouped by the subsystem or pathway that their identifiers have in BiGG, VMH, KEGG or MetaCyc, so a group may be only a fragment of its pathway.
Gene identifiers with a prefix, such as mmas:MYMAC_006077, appear to be sequence matches in KEGG and can belong to other species.

- 5-Formyltetrahydrofolate + H+ -> 5-10-Methenyltetrahydrofolate + H2O in the cytosol. RXN-6321 (EC 2.1.2.10), encoded by mmas:MYMAC_006077 or mli:MULP_00183 or mul:MUL_3571.
- 2 H+ + Tetrahydrofolate + N-Formyl-GAR <-> GAR + H2O + 5-10-Methenyltetrahydrofolate in the cytosol. N2-Formyl-N1-(5-phospho-D-ribosyl)glycinamide formyltransferase (EC 2.1.2.2), encoded by mul:MUL_4713.
- H+ + 10-Formyltetrahydrofolate <-> H2O + 5-10-Methenyltetrahydrofolate in the cytosol. Methenyltetrahydrofolate Cyclohydrolase (EC 3.5.4.9), encoded by mul:MUL_1428.
- NADPH + 5-10-Methenyltetrahydrofolate <-> NADP + 5-10-Methylenetetrahydrofolate in the cytosol. Methylenetetrahydrofolate Dehydrogenase (Nadp+) (EC 1.5.1.5), encoded by mul:MUL_1428.
- ATP + 5-Formyltetrahydrofolate -> ADP + Phosphate + 5-10-Methenyltetrahydrofolate in the cytosol. 5-Formyltetrahydrofolate Cyclo-Ligase (EC 6.3.3.2), encoded by mul:MUL_4694 or lpil:LIP_0154.
- L-Methionyl-tRNA + 10-Formyltetrahydrofolate <-> N-Formylmethionyl-tRNA + H+ + Tetrahydrofolate in the cytosol. 10-Formyltetrahydrofolate:L-methionyl-tRNA N-formyltransferase (EC 2.1.2.9), encoded by mul:MUL_1802 or thep:DYI95_004580.
- Folate + 2 NADPH + 2 H+ <-> 2 NADP + Tetrahydrofolate in the cytosol. 5,6,7,8-Tetrahydrofolate:Nadp+ Oxidoreductase (EC 1.5.1.3), encoded by mul:MUL_2179.
- NADP + Tetrahydrofolate <-> NADPH + H+ + Dihydrofolate in the cytosol. 5,6,7,8-tetrahydrofolate:NADP+ oxidoreductase (EC 1.5.1.3), encoded by mul:MUL_2179.
- NAD + Dihydrofolate <-> NADH + H+ + Folate in the cytosol. Dihydrofolate:NAD+ oxidoreductase (EC 1.5.1.3), encoded by mul:MUL_2179.
- 2 NAD + Tetrahydrofolate <-> 2 NADH + 2 H+ + Folate in the cytosol. 5,6,7,8-Tetrahydrofolate:NAD+ oxidoreductase (EC 1.5.1.3), encoded by mul:MUL_2179.
- NADP + Dihydrofolate <-> NADPH + H+ + Folate in the cytosol. Dihydrofolate:NADP+ oxidoreductase (EC 1.5.1.3), encoded by mul:MUL_2179.
- NADH + H+ + Dihydrofolate <-> NAD + Tetrahydrofolate in the cytosol. 5,6,7,8-Tetrahydrofolate:NAD+ oxidoreductase (EC 1.5.1.3), encoded by mul:MUL_2179.

Genes: mmas:MYMAC_006077, mli:MULP_00183, mul:MUL_3571, mul:MUL_4694, lpil:LIP_0154, mul:MUL_2179, mul:MUL_1802, thep:DYI95_004580, mul:MUL_4713, mul:MUL_1428